S40_minglc_871_04-11-2021 (andreas-wagner-uzh/community-assembly-2022): Toluene degradation
Organism: an organism or community that the file does not name
5 reactions.
The model file names no subsystems; reactions are grouped by the subsystem or pathway that their identifiers have in BiGG, VMH, KEGG or MetaCyc, so a group may be only a fragment of its pathway.

- NADPH + O2 + H+ + m-Cresol => H2O + NADP + 3-Methylcatechol in the cytosol. 3-Cresol,NADPH:oxogen oxidoreductase (2-hydroxylating), no gene assigned.
- NADH + O2 + H+ + m-Cresol => H2O + NAD + 3-Hydroxybenzyl alcohol in the cytosol. rxn07480, no gene assigned.
- NADP + 3-Hydroxybenzyl alcohol => NADPH + H+ + 3-Hydroxybenzaldehyde in the cytosol. 3-Hydroxybenzyl-alcohol:NADP+ oxidoreductase, no gene assigned.
- H2O + NAD + 3-Hydroxybenzaldehyde => NADH + H+ + 3-Hydroxybenzoate in the cytosol. 3-hydroxybenzaldehyde:NAD+ oxidoreductase, no gene assigned.
- H2O + NADP + p-Hydroxybenzaldehyde <=> NADPH + H+ + 4hbz in the cytosol. 4-Hydroxybenzaldehyde:NADP+ oxidoreductase, no gene assigned.